BL7 (wtscott31/megasphaera-mjr8396c-gem): glycine betaine degradation III
Organism: an organism or community that the file does not name
6 reactions and 1 gene.

1. 2-iminopropanoate deaminase (rxn44493_c0), EC 3.5.99.10
   H2O + 2-iminiopropanoate => Pyruvate + NH3  (cytosol)

2. L-serine ammonia-lyase (rxn00165_c0), EC 4.3.1.19
   L-Serine => Pyruvate + NH3  (cytosol)
   Genes: APHX01000017_1_20

3. L-Serine hydro-lyase (deaminating) (rxn00426_c0), EC 4.3.1.17
   L-Serine <=> H2O + Dehydroalanine  (cytosol)
   Genes: APHX01000017_1_20

4. 2-Aminoacrylate aminohydrolase (rxn14245_c0), EC 4.3.1.17
   H2O + Dehydroalanine => Pyruvate + NH3  (cytosol)
   Genes: APHX01000017_1_20

5. 5,10-Methylenetetrahydrofolate:glycine hydroxymethyltransferase (rxn00692_c0), EC 2.1.2.1
   H2O + Glycine + 5-10-Methylenetetrahydrofolate <=> L-Serine + Tetrahydrofolate  (cytosol)

6. 5,10-methylenetetrahydromethanopterin:glycine hydroxymethyltransferase (rxn15964_c0), EC 2.1.2.1
   L-Serine + H4MPT => H2O + Glycine + 5,10-Methylenetetrahydromethanopterin  (cytosol) Closed in the default model.